# One carbon pool by folate - Acinetobacter sp. Z1
KEGG pathway acik00670
Organism: Acinetobacter sp. Z1 (Prokaryotes > Bacteria > other Gammaproteobacteria > Acinetobacter)
The steps and any description are KEGG's general ones. This genome's genes are matched to them by orthology.
Only part of this genome's gene assignments is listed here.
Class: Metabolism > Metabolism of cofactors and vitamins

Betaine biosynthesis, choline => betaine (module M00555, complete in this genome):
Step 1: Choline => Betaine aldehyde. Choline + Acceptor <=> Betaine aldehyde + Reduced acceptor (R01025, EC 1.1.99.1). Catalysed by choline dehydrogenase: betA (NGC85_13275).
Step 2: Betaine aldehyde => Betaine. Betaine aldehyde + NAD+ + H2O <=> Betaine + NADH + 2 H+ (R02565, EC 1.2.1.8). Catalysed by betaine-aldehyde dehydrogenase: betB (NGC85_13270). Alternatively: Betaine aldehyde + NADP+ + H2O <=> Betaine + NADPH + 2 H+ (R02566, EC 1.2.1.8). Catalysed by betaine-aldehyde dehydrogenase: betB.

Methionine degradation (module M00035, partly present):
Step 1: L-Methionine => S-Adenosyl-L-methionine. Orthophosphate + Diphosphate + S-Adenosyl-L-methionine <=> ATP + L-Methionine + H2O (R00177, EC 2.5.1.6). Catalysed by S-adenosylmethionine synthetase: metK (NGC85_07180).
Step 2: S-Adenosyl-L-methionine => S-Adenosyl-L-homocysteine. Reaction R04858.
Step 3: S-Adenosyl-L-homocysteine => L-Homocysteine. S-Adenosyl-L-homocysteine + H2O <=> Adenosine + L-Homocysteine (R00192, EC 3.13.2.1). Catalysed by adenosylhomocysteinase: ahcY (NGC85_11415).
Step 4: L-Serine + L-Homocysteine => L-Cystathionine. Reaction R01290.

Further reactions:
* 5,10-Methylenetetrahydrofolate <=> 5,10-Methenyltetrahydrofolate. 5,10-Methylenetetrahydrofolate + NADP+ <=> 5,10-Methenyltetrahydrofolate + NADPH (R01220, EC 1.5.1.5). Catalysed by methylenetetrahydrofolate dehydrogenase (NADP+) / methenyltetrahydrofolate cyclohydrolase: folD (NGC85_04730).
* 5,10-Methenyltetrahydrofolate <=> 10-Formyltetrahydrofolate. 5,10-Methenyltetrahydrofolate + H2O <=> 10-Formyltetrahydrofolate + H+ (R01655, EC 3.5.4.9). Catalysed by methylenetetrahydrofolate dehydrogenase (NADP+) / methenyltetrahydrofolate cyclohydrolase: folD.
* 5-Methyltetrahydrofolate <=> Tetrahydrofolate. 5-Methyltetrahydrofolate + L-Homocysteine <=> Tetrahydrofolate + L-Methionine (R00946, EC 2.1.1.13). Catalysed by 5-methyltetrahydrofolate--homocysteine methyltransferase: metH (NGC85_05170).
* 5,10-Methylenetetrahydrofolate => 5-Methyltetrahydrofolate. 5-Methyltetrahydrofolate + NAD+ <=> 5,10-Methylenetetrahydrofolate + NADH + H+ (R07168, EC 1.5.1.54). Catalysed by methylenetetrahydrofolate reductase (NADH): metF (NGC85_11420).
* 5,10-Methenyltetrahydrofolate => Tetrahydrofolate. 5'-Phosphoribosylglycinamide + 5,10-Methenyltetrahydrofolate + H2O <=> 5'-Phosphoribosyl-N-formylglycinamide + Tetrahydrofolate (R04326, EC 2.1.2.2). Catalysed by phosphoribosylglycinamide formyltransferase 1: purN (NGC85_05335).
* 10-Formyltetrahydrofolate => Tetrahydrofolate. 10-Formyltetrahydrofolate + H2O <=> Formate + Tetrahydrofolate (R00944, EC 3.5.1.10). Catalysed by formyltetrahydrofolate deformylase: purU (NGC85_14440).
* 10-Formyltetrahydrofolate <=> Tetrahydrofolate. 10-Formyltetrahydrofolate + 5'-Phosphoribosylglycinamide <=> Tetrahydrofolate + 5'-Phosphoribosyl-N-formylglycinamide (R04325, EC 2.1.2.2). Catalysed by phosphoribosylglycinamide formyltransferase 1: purN.
* 10-Formyltetrahydrofolate <=> Tetrahydrofolate. 10-Formyltetrahydrofolate + 1-(5'-Phosphoribosyl)-5-amino-4-imidazolecarboxamide <=> Tetrahydrofolate + 1-(5'-Phosphoribosyl)-5-formamido-4-imidazolecarboxamide (R04560, EC 2.1.2.3). Catalysed by phosphoribosylaminoimidazolecarboxamide formyltransferase / IMP cyclohydrolase: purH (NGC85_11370).

Other genes on the map:
* lpdA (NGC85_04245): dihydrolipoyl dehydrogenase [K00382; EC 1.8.1.4]
* gcvH (NGC85_07255): glycine cleavage system H protein [K02437]

Modules complete in this genome:
* Betaine biosynthesis, choline => betaine (M00555)
